AGORA2 Klebsiella pneumoniae subsp pneumoniae KPNIH11: Biotin metabolism
Organism: Klebsiella pneumoniae subsp pneumoniae KPNIH11
19 reactions and 17 genes.
Reactions are grouped by the subsystem they have in other AGORA2 strains.

1. 8-amino-7-oxononanoate synthase (AOXSr), EC 2.3.1.47
   L-alanine + H+ + Pimeloyl-CoA ⇌ 8-Amino-7-oxononanoate + CO2 + CoA  (cytoplasm)

2. adenosylmethionine-8-amino-7-oxononanoate transaminase (AMAOTr), EC 2.6.1.62
   8-Amino-7-oxononanoate + S-Adenosyl-L-methionine ⇌ S-Adenosyl-4-methylthio-2-oxobutanoate + 7,8-Diaminononanoate  (cytoplasm)
   Genes: 1094171.3.420.peg or 1094171.3.631.peg

3. dethiobiotin synthase (DBTS), EC 6.3.3.3
   ATP + CO2 + 7,8-Diaminononanoate → ADP + Dethiobiotin + 3 H+ + phosphate  (cytoplasm)
   Genes: 1094171.3.416.peg or 1094171.3.4542.peg

4. Biotin synthase (BTS4), EC 2.8.1.6
   S-Adenosyl-L-methionine + Dethiobiotin + Sulfur → Biotin + 5-Deoxyadenosine + H+ + L-methionine  (cytoplasm)
   Genes: 1094171.3.419.peg

5. Biotin-amide amidohydrolase (BAAH)
   Biotin amide + H2O ⇌ Biotin + Ammonium  (cytoplasm)
   Genes: WP_002883011.1 or KPNIH11_RS11130 or KPNIH11_RS15515

6. Biotin sulfoxide reductase (BSORx), EC 1.-.-.-
   d-biotin d-sulfoxide + H+ + NADH → Biotin + H2O + NAD+  (cytoplasm)
   Genes: WP_004151652.1 or KPNIH11_RS24750 or KPNIH11_RS03030 or WP_004152428.1

7. Biotin sulfoxide reductase (BSORy), EC 1.-.-.-
   d-biotin d-sulfoxide + H+ + NADPH → Biotin + H2O + NADP+  (cytoplasm)
   Genes: KPNIH11_RS24750 or WP_004151652.1 or WP_004152428.1 or KPNIH11_RS03030

8. biotin-carboxyl-carrier-protein:carbon-dioxide ligase (ADP-forming) (BTNCLi)
   Holocarboxylase (biotin covalent bound to Lys residue of apoC) + ATP + Bicarbonate → ADP + Carboxybiotin-carboxyl-carrier protein + H+ + phosphate  (cytoplasm)
   Genes: (KPNIH11_RS14180 and unknown gene and KPNIH11_RS00965 and KPNIH11_RS14175) or WP_004143002.1

9. Biotinidase (Biotin) (BTND1), EC 3.5.1.12
   Biocytin + H2O → Biotin + L-lysine  (cytoplasm)
   Genes: KPNIH11_RS11130 or KPNIH11_RS15515 or WP_002883011.1

10. Malonyl-CoA methyltransferase BioC (MALCOAMT), EC 2.1.1.197
   S-Adenosyl-L-methionine + Malonyl-CoA → S-Adenosyl-L-homocysteine + Malonyl-CoA methyl ester  (cytoplasm)

11. Malonyl-CoA condensation catalyzed by FabH (MALCOACD)
   H+ + Malonyl-[acyl-carrier protein] + Malonyl-CoA methyl ester → 3-ketoglutaryl-ACP methyl ester + CO2 + CoA  (cytoplasm)

12. 3-ketoacyl-ACP-reductase (FabG) (3OAACPR1)
   3-ketoglutaryl-ACP methyl ester + H+ + NADPH → 3-hydroxyglutaryl-ACP methyl ester + NADP+  (cytoplasm)

13. 3-hydroxyacyl-ACP-dehydratase (FabZ) (3HACPR1)
   3-hydroxyglutaryl-ACP methyl ester → Enoylglutaryl-ACP methyl ester + H2O  (cytoplasm)

14. Enoyl-ACP-reductase (FabI) (EACPR1)
   Enoylglutaryl-ACP methyl ester + H+ + NADPH → Glutaryl-ACP methyl ester + NADP+  (cytoplasm)

15. Glutaryl-ACP condensation catalyzed by FabB or FabF (GACPCD)
   Glutaryl-ACP methyl ester + H+ + Malonyl-[acyl-carrier protein] → 3-ketopimeloyl-ACP methyl ester + acyl carrier protein + CO2  (cytoplasm)

16. 3-ketoacyl-ACP-reductase (FabG) (3OAACPR2)
   3-ketopimeloyl-ACP methyl ester + H+ + NADPH → 3-hydroxypimeloyl-ACP methyl ester + NADP+  (cytoplasm)

17. 3-hydroxyacyl-ACP-dehydratase (FabZ) (3HACPR2)
   3-hydroxypimeloyl-ACP methyl ester → Enoylpimeloyl-ACP methyl ester + H2O  (cytoplasm)

18. Enoyl-ACP-reductase (FabI) (EACPR2)
   Enoylpimeloyl-ACP methyl ester + H+ + NADPH → NADP+ + Pimeloyl-ACP methyl ester  (cytoplasm)

19. Cleavage of ester from pimeloyl-ACP methyl ester (BioH) (PMACPME), EC 3.1.1.85
   H2O + Pimeloyl-ACP methyl ester → H+ + methanol + Pimeloyl-ACP  (cytoplasm)
   Genes: 1094171.3.1846_4.peg

Genes: 1094171.3.420.peg, 1094171.3.631.peg, WP_002883011.1, KPNIH11_RS11130, KPNIH11_RS15515, WP_004151652.1, KPNIH11_RS24750, KPNIH11_RS03030, WP_004152428.1, KPNIH11_RS14180, KPNIH11_RS00965, KPNIH11_RS14175, WP_004143002.1, 1094171.3.419.peg, 1094171.3.416.peg, 1094171.3.4542.peg, 1094171.3.1846_4.peg